A KEGG organism pathway
Organism: Rickettsia australis (Prokaryotes > Bacteria > Alphaproteobacteria > Rickettsia)
The steps and any description are KEGG's general ones. This genome's genes are matched to them by orthology.

[Reaction sequence 1]
(1) UMP <=> UDP. ATP + UMP <=> ADP + UDP (R00158, EC 2.7.4.22). Catalysed by uridylate kinase: pyrH (MC5_07075).
(2) UDP <=> UTP. ATP + UDP <=> ADP + UTP (R00156, EC 2.7.4.6). Catalysed by nucleoside-diphosphate kinase: ndk (MC5_00635).
(3) UTP => CTP. ATP + UTP + Ammonia <=> ADP + Orthophosphate + CTP (R00571, EC 6.3.4.2). Catalysed by CTP synthase: pyrG (MC5_05230). Alternatively: ATP + UTP + L-Glutamine + H2O <=> ADP + Orthophosphate + CTP + L-Glutamate (R00573, EC 6.3.4.2). Catalysed by CTP synthase: pyrG.
(4) CTP <=> CDP. ATP + CDP <=> ADP + CTP (R00570, EC 2.7.4.6). Catalysed by nucleoside-diphosphate kinase: ndk.

[Reaction sequence 2]
(1) Octanoyl-[acp] => [Lipoyl-carrier protein E2]-N6-octanoyl-L-lysine. Octanoyl-[acp] + Lipoyl-carrier protein E2 <=> [Lipoyl-carrier protein E2]-N6-octanoyl-L-lysine + Acyl-carrier protein (R12427, EC 2.3.1.181). Catalysed by lipoyl(octanoyl) transferase: MC5_01020.
(2) [Lipoyl-carrier protein E2]-N6-octanoyl-L-lysine => Enzyme N6-(dihydrolipoyl)lysine. [Lipoyl-carrier protein E2]-N6-octanoyl-L-lysine + [Fe-S] cluster scaffold protein carrying a [4Fe-4S]2+ cluster + 2 S-Adenosyl-L-methionine + 2 Reduced [2Fe-2S] ferredoxin + 8 H+ <=> Enzyme N6-(dihydrolipoyl)lysine + [Fe-S] cluster scaffold protein + 2 Hydrogen sulfide + 4 Fe2+ + 2 L-Methionine + 2 5'-Deoxyadenosine + 2 Oxidized [2Fe-2S] ferredoxin (R12423, EC 2.8.1.8). Catalysed by lipoyl synthase: MC5_02080.
(3) From the substrate of step 1: Octanoyl-[acp] => [Glycine cleavage system H]-N6-octanoyl-L-lysine. Octanoyl-[acp] + Glycine cleavage system H <=> [Glycine cleavage system H]-N6-octanoyl-L-lysine + Acyl-carrier protein (R12428, EC 2.3.1.181). Catalysed by lipoyl(octanoyl) transferase: MC5_01020.
(4) [Glycine cleavage system H]-N6-octanoyl-L-lysine => Dihydrolipoylprotein. [Glycine cleavage system H]-N6-octanoyl-L-lysine + [Fe-S] cluster scaffold protein carrying a [4Fe-4S]2+ cluster + 2 S-Adenosyl-L-methionine + 2 Reduced [2Fe-2S] ferredoxin + 8 H+ <=> Dihydrolipoylprotein + [Fe-S] cluster scaffold protein + 2 Hydrogen sulfide + 4 Fe2+ + 2 L-Methionine + 2 5'-Deoxyadenosine + 2 Oxidized [2Fe-2S] ferredoxin (R12424, EC 2.8.1.8). Catalysed by lipoyl synthase: MC5_02080.

[Reaction sequence 3 (genes listed for only part of it)]
(1) Malonyl-[acyl-carrier protein] => Malonyl-[acp] methyl ester. Reaction R09543. No gene is listed for this step.
(2) Malonyl-[acp] methyl ester => 3-Ketoglutaryl-[acp] methyl ester. Malonyl-[acp] methyl ester + Malonyl-[acyl-carrier protein] <=> 3-Ketoglutaryl-[acp] methyl ester + CO2 + Acyl-carrier protein (R10115, EC 2.3.1.179). Catalysed by 3-oxoacyl-[acyl-carrier-protein] synthase II: MC5_01920.
(3) 3-Ketoglutaryl-[acp] methyl ester => 3-Hydroxyglutaryl-[acp] methyl ester. 3-Ketoglutaryl-[acp] methyl ester + NADPH + H+ <=> 3-Hydroxyglutaryl-[acp] methyl ester + NADP+ (R10116, EC 1.1.1.100). Catalysed by 3-oxoacyl-[acyl-carrier protein] reductase: fabG (MC5_01930).
(4) 3-Hydroxyglutaryl-[acp] methyl ester => Enoylglutaryl-[acp] methyl ester. 3-Hydroxyglutaryl-[acp] methyl ester <=> Enoylglutaryl-[acp] methyl ester + H2O (R10117, EC 4.2.1.59). Catalysed by 3-hydroxyacyl-[acyl-carrier-protein] dehydratase: fabZ (MC5_00890).
(5) Enoylglutaryl-[acp] methyl ester => Glutaryl-[acp] methyl ester. Enoylglutaryl-[acp] methyl ester + NADPH + H+ <=> Glutaryl-[acp] methyl ester + NADP+ (R10118, EC 1.3.1.10). Catalysed by enoyl-[acyl-carrier protein] reductase I: MC5_05360.
(6) Glutaryl-[acp] methyl ester => 3-Ketopimeloyl-[acp] methyl ester. Glutaryl-[acp] methyl ester + Malonyl-[acyl-carrier protein] <=> 3-Ketopimeloyl-[acp] methyl ester + CO2 + Acyl-carrier protein (R10119, EC 2.3.1.179). Catalysed by 3-oxoacyl-[acyl-carrier-protein] synthase II: MC5_01920.
(7) 3-Ketopimeloyl-[acp] methyl ester => 3-Hydroxypimeloyl-[acp] methyl ester. 3-Ketopimeloyl-[acp] methyl ester + NADPH + H+ <=> 3-Hydroxypimeloyl-[acp] methyl ester + NADP+ (R10120, EC 1.1.1.100). Catalysed by 3-oxoacyl-[acyl-carrier protein] reductase: fabG.
(8) 3-Hydroxypimeloyl-[acp] methyl ester => Enoylpimeloyl-[acp] methyl ester. 3-Hydroxypimeloyl-[acp] methyl ester <=> Enoylpimeloyl-[acp] methyl ester + H2O (R10121, EC 4.2.1.59). Catalysed by 3-hydroxyacyl-[acyl-carrier-protein] dehydratase: fabZ.
(9) Enoylpimeloyl-[acp] methyl ester => Pimeloyl-[acyl-carrier protein] methyl ester. Enoylpimeloyl-[acp] methyl ester + NADPH + H+ <=> Pimeloyl-[acyl-carrier protein] methyl ester + NADP+ (R10122, EC 1.3.1.10). Catalysed by enoyl-[acyl-carrier protein] reductase I: MC5_05360.
(10) Pimeloyl-[acyl-carrier protein] methyl ester => Pimeloyl-[acyl-carrier protein]. Reaction R09725. No gene is listed for this step.

[Reaction sequence 4 (genes listed for only part of it)]
(1) Chorismate <=> 4-Hydroxybenzoate. Reaction R01302. No gene is listed for this step.
(2) 4-Hydroxybenzoate + all-trans-Polyprenyl diphosphate => 4-Hydroxy-3-polyprenylbenzoate. all-trans-Polyprenyl diphosphate + 4-Hydroxybenzoate <=> 4-Hydroxy-3-polyprenylbenzoate + Diphosphate (R05000, EC 2.5.1.39). Catalysed by 4-hydroxybenzoate polyprenyltransferase: ubiA (MC5_02555).
(3) 4-Hydroxy-3-polyprenylbenzoate => 2-Polyprenylphenol. 2-Polyprenylphenol + CO2 <=> 4-Hydroxy-3-polyprenylbenzoate (R04985, EC 4.1.1.98). Catalysed by 4-hydroxy-3-polyprenylbenzoate decarboxylase: MC5_01425; flavin prenyltransferase: MC5_03935.
(4) 2-Polyprenylphenol => 2-Polyprenyl-6-hydroxyphenol. Reaction R08768. No gene is listed for this step.
(5) 2-Polyprenyl-6-hydroxyphenol => 2-Polyprenyl-6-methoxyphenol. 2-Polyprenyl-6-hydroxyphenol + S-Adenosyl-L-methionine <=> 2-Polyprenyl-6-methoxyphenol + S-Adenosyl-L-homocysteine (R08769, EC 2.1.1.222). Catalysed by 2-polyprenyl-6-hydroxyphenyl methylase / 3-demethylubiquinone-9 3-methyltransferase: MC5_03065.
(6) 2-Polyprenyl-6-methoxyphenol => 2-Methoxy-6-all-trans-polyprenyl-1,4-benzoquinol. 2-Polyprenyl-6-methoxyphenol + Oxygen <=> 2-Methoxy-6-all-trans-polyprenyl-1,4-benzoquinol + H2O (R12658, EC 1.14.13.-). Catalysed by 2-octaprenyl-6-methoxyphenol hydroxylase: MC5_03700.
(7) 2-Methoxy-6-all-trans-polyprenyl-1,4-benzoquinol => 5-Methoxy-2-methyl-3-(all-trans-polyprenyl)benzene-1,4-diol. S-Adenosyl-L-methionine + 2-Methoxy-6-all-trans-polyprenyl-1,4-benzoquinol <=> S-Adenosyl-L-homocysteine + 5-Methoxy-2-methyl-3-(all-trans-polyprenyl)benzene-1,4-diol (R09737, EC 2.1.1.201). Catalysed by demethylmenaquinone methyltransferase / 2-methoxy-6-polyprenyl-1,4-benzoquinol methylase: ubiE (MC5_02635).
(8) 5-Methoxy-2-methyl-3-(all-trans-polyprenyl)benzene-1,4-diol => 3-Demethylubiquinol. 5-Methoxy-2-methyl-3-(all-trans-polyprenyl)benzene-1,4-diol + Reduced acceptor + Oxygen <=> 3-Demethylubiquinol + Acceptor + H2O (R12067, EC 1.14.99.60). Catalysed by 3-demethoxyubiquinol 3-hydroxylase: MC5_06790.
(9) 3-Demethylubiquinol => Ubiquinol. S-Adenosyl-L-methionine + 3-Demethylubiquinol <=> S-Adenosyl-L-homocysteine + Ubiquinol (R12657, EC 2.1.1.64). Catalysed by 2-polyprenyl-6-hydroxyphenyl methylase / 3-demethylubiquinone-9 3-methyltransferase: MC5_03065.

[Reaction sequence 5 (genes listed for only part of it)]
(1) L-Glutamate => L-Glutamyl-tRNA(Glu). tRNA(Glu) + L-Glutamate + ATP <=> L-Glutamyl-tRNA(Glu) + Diphosphate + AMP (R05578, EC 6.1.1.17). Catalysed by glutamyl-tRNA synthetase: gltX (MC5_03060), MC5_05655.
(2) L-Glutamyl-tRNA(Glu) => (S)-4-Amino-5-oxopentanoate. Reaction R04109. No gene is listed for this step.
(3) (S)-4-Amino-5-oxopentanoate => 5-Aminolevulinate. Reaction R02272. No gene is listed for this step.
(4) 5-Aminolevulinate => Porphobilinogen. 2 5-Aminolevulinate <=> Porphobilinogen + 2 H2O (R00036, EC 4.2.1.24). Catalysed by porphobilinogen synthase: MC5_03955.
(5) Porphobilinogen => Hydroxymethylbilane. 4 Porphobilinogen + H2O <=> Hydroxymethylbilane + 4 Ammonia (R00084, EC 2.5.1.61). Catalysed by hydroxymethylbilane synthase: hemC (MC5_04120).
(6) Hydroxymethylbilane => Uroporphyrinogen III. Reaction R03165. No gene is listed for this step.
(7) Uroporphyrinogen III => Coproporphyrinogen III. Uroporphyrinogen III <=> Coproporphyrinogen III + 4 CO2 (R03197, EC 4.1.1.37). Catalysed by uroporphyrinogen decarboxylase: hemE (MC5_00925).
(8) Coproporphyrinogen III => Protoporphyrinogen IX. Coproporphyrinogen III + Oxygen <=> Protoporphyrinogen IX + 2 CO2 + 2 H2O (R03220, EC 1.3.3.3). Catalysed by coproporphyrinogen III oxidase: MC5_00955.
(9) Protoporphyrinogen IX => Protoporphyrin. Protoporphyrinogen IX + 3 Acceptor <=> Protoporphyrin + 3 Reduced acceptor (R12605, EC 1.3.99.-). Catalysed by protoporphyrinogen IX oxidase: MC5_00935.
(10) Protoporphyrin => Heme. Protoporphyrin + Fe2+ <=> Heme + 2 H+ (R00310, EC 4.98.1.1). Catalysed by protoporphyrin/coproporphyrin ferrochelatase: hemH (MC5_00930).

[Reaction sequence 6 (genes listed for only part of it)]
(1) Tetrahydrofolate => 5,10-Methylenetetrahydrofolate. 5,10-Methylenetetrahydrofolate + Glycine + H2O <=> Tetrahydrofolate + L-Serine (R00945, EC 2.1.2.1). Catalysed by glycine hydroxymethyltransferase: glyA (MC5_02085).
(2) 5,10-Methylenetetrahydrofolate <=> 5,10-Methenyltetrahydrofolate. 5,10-Methylenetetrahydrofolate + NADP+ <=> 5,10-Methenyltetrahydrofolate + NADPH (R01220, EC 1.5.1.5). Catalysed by methylenetetrahydrofolate dehydrogenase (NADP+) / methenyltetrahydrofolate cyclohydrolase: MC5_04655.
(3) 5,10-Methenyltetrahydrofolate <=> 10-Formyltetrahydrofolate. 5,10-Methenyltetrahydrofolate + H2O <=> 10-Formyltetrahydrofolate + H+ (R01655, EC 3.5.4.9). Catalysed by methylenetetrahydrofolate dehydrogenase (NADP+) / methenyltetrahydrofolate cyclohydrolase: MC5_04655.
(4) 10-Formyltetrahydrofolate => Tetrahydrofolate. Reaction R00943. No gene is listed for this step.

[Reaction sequence 7 (genes listed for only part of it)]
(1) IMP => N6-(1,2-Dicarboxyethyl)-AMP. Reaction R01135. No gene is listed for this step.
(2) N6-(1,2-Dicarboxyethyl)-AMP => AMP. Reaction R01083. No gene is listed for this step.
(3) AMP => ADP. ATP + AMP <=> 2 ADP (R00127, EC 2.7.4.3). Catalysed by adenylate kinase: adk (MC5_02895).
(4) ADP => ATP. ATP + NDP <=> ADP + Nucleoside triphosphate (R00331, EC 2.7.4.6). Catalysed by nucleoside-diphosphate kinase: ndk.

[Further reactions]
* Demethylmenaquinol => Menaquinol. Demethylmenaquinol + S-Adenosyl-L-methionine <=> Menaquinol + S-Adenosyl-L-homocysteine (R09736, EC 2.1.1.163). Catalysed by demethylmenaquinone methyltransferase / 2-methoxy-6-polyprenyl-1,4-benzoquinol methylase: ubiE.
* Coproporphyrin III => Fe-coproporphyrin III. Fe-coproporphyrin III + 2 H+ <=> Coproporphyrin III + Fe2+ (R11329, EC 4.99.1.9). Catalysed by protoporphyrin/coproporphyrin ferrochelatase: hemH.
* Glycine => 5-Aminolevulinate. Succinyl-CoA + Glycine <=> 5-Aminolevulinate + CoA + CO2 (R00830, EC 2.3.1.37). Catalysed by 5-aminolevulinate synthase: MC5_01295.
* Dihydropteroate => Dihydrofolate. ATP + Dihydropteroate + L-Glutamate <=> ADP + Orthophosphate + Dihydrofolate (R02237, EC 6.3.2.12, 6.3.2.17). Catalysed by dihydrofolate synthase / folylpolyglutamate synthase: MC5_04440.
* UDP-glucose => UDP-glucuronate. UDP-glucose + H2O + 2 NAD+ <=> UDP-glucuronate + 2 NADH + 2 H+ (R00286, EC 1.1.1.22). Catalysed by UDPglucose 6-dehydrogenase: MC5_01785.
* L-Valine <=> 3-Methyl-2-oxobutanoic acid. L-Valine + 2-Oxoglutarate <=> 3-Methyl-2-oxobutanoic acid + L-Glutamate (R01214, EC 2.6.1.42). Catalysed by branched-chain amino acid aminotransferase: MC5_04885.
* Dephospho-CoA => CoA. ATP + Dephospho-CoA <=> ADP + CoA (R00130, EC 2.7.1.24). Catalysed by dephospho-CoA kinase: coaE (MC5_01975).
* Heme => Heme O. Heme + H2O + trans,trans-Farnesyl diphosphate <=> Heme O + Diphosphate (R07411, EC 2.5.1.141). Catalysed by heme o synthase: MC5_05510.
* Heme O => Heme A. Heme O + H2O + 2 Acceptor <=> Heme A + 2 Reduced acceptor (R07412, EC 1.17.99.9). Catalysed by heme a synthase: MC5_06225.
* GTP => 7,8-Dihydroneopterin 3'-triphosphate. GTP + H2O <=> 7,8-Dihydroneopterin 3'-triphosphate + Formate (R00424, EC 3.5.4.16). Catalysed by GTP cyclohydrolase IA: folE (MC5_05210).
* 7,8-Dihydroneopterin 3'-triphosphate => 6-Pyruvoyltetrahydropterin. 7,8-Dihydroneopterin 3'-triphosphate <=> 6-Pyruvoyltetrahydropterin + Triphosphate (R04286, EC 4.2.3.12). Catalysed by 6-pyruvoyltetrahydropterin/6-carboxytetrahydropterin synthase: MC5_06875.
* NAD+ => NADP+. ATP + NAD+ <=> ADP + NADP+ (R00104, EC 2.7.1.23). Catalysed by NAD+ kinase: ppnK (MC5_04805).
* Tetrahydrofolate <=> THF-L-glutamate. ATP + Tetrahydrofolate + L-Glutamate <=> ADP + Orthophosphate + THF-L-glutamate (R00942, EC 6.3.2.17). Catalysed by dihydrofolate synthase / folylpolyglutamate synthase: MC5_04440.
* Enzyme N6-(dihydrolipoyl)lysine <=> Enzyme N6-(lipoyl)lysine. Enzyme N6-(dihydrolipoyl)lysine + NAD+ <=> Enzyme N6-(lipoyl)lysine + NADH + H+ (R07618, EC 1.8.1.4). Catalysed by dihydrolipoyl dehydrogenase: MC5_01640, MC5_04185.
* L-Methionine => S-Adenosyl-L-methionine. Orthophosphate + Diphosphate + S-Adenosyl-L-methionine <=> ATP + L-Methionine + H2O (R00177, EC 2.5.1.6). Catalysed by S-adenosylmethionine synthetase: MC5_01805.
* L-Cysteine => [Enzyme]-S-sulfanylcysteine. [Enzyme]-cysteine + L-Cysteine <=> [Enzyme]-S-sulfanylcysteine + L-Alanine (R07460, EC 2.8.1.7). Catalysed by cysteine desulfurase: MC5_04000, MC5_04005.
* THF-polyglutamate <=> THF-polyglutamate. ATP + THF-polyglutamate(n) + L-Glutamate <=> ADP + Orthophosphate + THF-polyglutamate(n+1) (R04241, EC 6.3.2.17). Catalysed by dihydrofolate synthase / folylpolyglutamate synthase: MC5_04440.

The pathway described above: Biosynthesis of cofactors - Rickettsia australis
KEGG pathway rau01240
Class: Pathway map

[Modules complete in this genome]
* Pyrimidine ribonucleotide biosynthesis, UMP => UDP/UTP,CDP/CTP (M00052)
* Lipoic acid biosynthesis, plants and bacteria, octanoyl-ACP => dihydrolipoyl-E2/H (M00881)
